test_dfba_model (Halo-GEM): L-arginine degradation IX (arginine:pyruvate transaminase pathway);L-arginine degradation VIII (arginine oxidase pathway)
Organism: an organism that the file does not name
3 reactions and 2 genes.

1. 4-guanidinobutyraldehyde dehydrogenase (arm)
   H2O + 4-guanidinobutyraldehyde + NAD+ → pmet_1.2.1.54-RXN  (cytosol)

2. 4-guanidinobutyraldehyde dehydrogenase (No1), EC 1.2.1.54
   pmet_1.2.1.54-RXN + 1.4382e-06 prot_TD01GL003376 → 4-guanidinobutanoate + NADH + 2 H+  (cytosol)
   Genes: TD01GL003376
   Rhea 14382; KEGG R03177

3. 4-guanidinobutyraldehyde dehydrogenase (No2), EC 1.2.1.54
   pmet_1.2.1.54-RXN + 0.00211136 prot_TD01GL003388 → 4-guanidinobutanoate + NADH + 2 H+  (cytosol)
   Genes: TD01GL003388
   Rhea 14382; KEGG R03177